One subsystem of iPfu, Genome-scale metabolic model of Pyrococcus furiosus Strain DSM 3638 (zhanglab/GEM-iPfu), a genome-scale metabolic model of an organism or community that the file does not name: 77 reactions and 134 genes.

- AI-2 [extracellular space] ⇌ AI-2 [cytosol]. Autoinducer-2 export, encoded by PF1585 and PF1106.
- H2O [cytosol] + GTP [cytosol] + Ferrous ion (2+) [extracellular space] → Phosphate [cytosol] + GDP [cytosol] + Ferrous ion (2+) [cytosol]. Ferrous iron Transport, encoded by PF1763 and PF0998 and PF0114 and PF0857 and PF1177 and PF1495.
- H2O [cytosol] + ATP [cytosol] + Maltose [extracellular space] → ADP [cytosol] + Phosphate [cytosol] + Maltose [cytosol]. Maltose ABC transport system, encoded by PF1741 and PF1740 and PF1739. PMID 11115105.
- H2O [cytosol] + ATP [cytosol] + Phosphate [extracellular space] → ADP [cytosol] + 2 Phosphate [cytosol]. Phosphate ABC transporter, encoded by PF1003 and PF1006 and PF1007 and PF1008.
- H2O [cytosol] + ATP [cytosol] + Tungstenate [extracellular space] → ADP [cytosol] + Phosphate [cytosol] + Tungstenate [cytosol]. ATP phosphohydrolase (tungstate-importing via ABC system), encoded by PF1522 and PF1467 and PF0082 and PF0081 and PF0080.
- Chloride [extracellular space] ⇌ Chloride [cytosol]. Chloride transport, no gene assigned. "Gene association for former Chloride transporter clc was incorrect, this reaction was added to allow chloride import for trace metabolites"
- L-Cysteine (Cys-L) [cytosol] ⇌ L-Cysteine (Cys-L) [extracellular space]. Cystein transporter, no gene assigned.
- Magnesium [extracellular space] ⇌ Magnesium [cytosol]. Magnesium transport, encoded by PF2036 or PF1157. "PF1157 is the MgtE type, and PF2036 is the CorA type, but the reaction formulation should be the same"
- Pyruvate (Pyr) [cytosol] ⇌ Pyruvate (Pyr) [extracellular space]. Pyruvate transporter, no gene assigned.
- Sulfur [cytosol] ⇌ Sulfur [extracellular space]. sulfur transporter (unknown), no gene assigned. PMID 26234734.
- H2O [cytosol] + ATP [cytosol] + alpha,alpha-Trehalose [extracellular space] → ADP [cytosol] + Phosphate [cytosol] + alpha,alpha-Trehalose [cytosol]. Trehalose ABC transport system, encoded by PF1741 and PF1740 and PF1739. PMID 11115105.
- H2O [cytosol] + ATP [cytosol] + Ampicillin [extracellular space] → ADP [cytosol] + Phosphate [cytosol] + Ampicillin [cytosol]. Ampicillin and other drug transport via ABC system, encoded by PF1655 and PF1654.
- H2O [cytosol] + ATP [cytosol] + Arthrofactin [extracellular space] → ADP [cytosol] + Phosphate [cytosol] + Arthrofactin [cytosol]. Arthrofactin transport via ABC system, encoded by PF1238.
- H2O [cytosol] + ATP [cytosol] + aspartate dipeptide [extracellular space] → ADP [cytosol] + Phosphate [cytosol] + aspartate dipeptide [cytosol]. Aspartate dipeptide transport system, encoded by PF0194 and PF0193 and PF0192 and PF0191.
- H2O [cytosol] + ATP [cytosol] + Liquiritin [extracellular space] → ADP [cytosol] + Phosphate [cytosol] + Liquiritin [cytosol]. Beta-glucoside transport via ABC system, encoded by PF1211 and PF1210.
- H2O [cytosol] + ATP [cytosol] + Glycine betaine [extracellular space] → ADP [cytosol] + Phosphate [cytosol] + Glycine betaine [cytosol]. Glycine betaine transport system, encoded by (PF1412 and PF1411) or (PF0194 and PF0193 and PF0192 and PF0191).
- Calcium [cytosol] ⇌ Calcium [extracellular space]. Calcium transport via MscS, encoded by PF0816 and PF0412.
- H2O [cytosol] + ATP [cytosol] + Cellobiose [extracellular space] → ADP [cytosol] + Phosphate [cytosol] + Cellobiose [cytosol]. Cellobiose transport via ABC system (CbtABCDF), encoded by PF1213 and PF1212 and PF1211 and PF1210 and PF1209. PMID 11489849.
- H2O [cytosol] + ATP [cytosol] + Cellopentaose [extracellular space] → ADP [cytosol] + Phosphate [cytosol] + Cellopentaose [cytosol]. Cellopentaose transport via ABC system (CbtABCDF), encoded by PF1213 and PF1212 and PF1211 and PF1210 and PF1209. PMID 11489849.
- H2O [cytosol] + ATP [cytosol] + Cellotetraose [extracellular space] → ADP [cytosol] + Phosphate [cytosol] + Cellotetraose [cytosol]. Cellotetraose transport via ABC system (CbtABCDF), encoded by PF1213 and PF1212 and PF1211 and PF1210 and PF1209. PMID 11489849.
- H2O [cytosol] + ATP [cytosol] + Cellotriose [extracellular space] → ADP [cytosol] + Phosphate [cytosol] + Cellotriose [cytosol]. Cellotriose transport via ABC system (CbtABCDF), encoded by PF1213 and PF1212 and PF1211 and PF1210 and PF1209. PMID 11489849.
- H2O [cytosol] + ATP [cytosol] + Chitin(n=4) [extracellular space] ⇌ ADP [cytosol] + Phosphate [cytosol] + Chitin(n=4) [cytosol]. Chitin transporter via ABC subsystem, encoded by (PF1213 or PF0361) and (PF1212 or PF0360) and PF0359 and PF0358 and PF0357. PMID 15136574.
- H2O [cytosol] + ATP [cytosol] + Cholesterol [extracellular space] → ADP [cytosol] + Phosphate [cytosol] + Cholesterol [cytosol]. Cholesterol transport via ABC system, encoded by PF0006 and PF0005.
- Sodium [extracellular space] + Ciprofloxacin [cytosol] → Sodium [cytosol] + Ciprofloxacin [extracellular space]. Ciprofloxacin export via MOP, encoded by PF0783.
- H2O [cytosol] + ATP [cytosol] + Cobalt ion [cytosol] → ADP [cytosol] + Phosphate [cytosol] + Cobalt ion [extracellular space]. Cobalt transport via ABC system, encoded by PF0529 and PF0528. "Co2+ can also be Ni2+"
- H2O [cytosol] + ATP [cytosol] + Co(I) corrinoid protein [extracellular space] → ADP [cytosol] + Phosphate [cytosol] + Co(I) corrinoid protein [cytosol]. Corrinoid protein transport via ABC system, encoded by PF1774.
- H2O [cytosol] + ATP [cytosol] + Copper [extracellular space] → ADP [cytosol] + Phosphate [cytosol] + Copper [cytosol]. Copper transport via ABC system, encoded by PF0279 and PF0278.
- H2O [cytosol] + ATP [cytosol] + Copper [extracellular space] + Silver [cytosol] → ADP [cytosol] + Phosphate [cytosol] + Copper [cytosol] + Silver [extracellular space]. Copper/Silver P-ATPase transport, encoded by PF0740.
- H2O [cytosol] + ATP [cytosol] + Cycloheximide [extracellular space] → ADP [cytosol] + Phosphate [cytosol] + Cycloheximide [cytosol]. Multidrug transport via ABC - cycloheximide, encoded by PF1012 and PF1011. "substrate can be multiple other drugs"
- H2O [cytosol] + ATP [cytosol] + Enterochelin [extracellular space] → ADP [cytosol] + Phosphate [cytosol] + Enterochelin [cytosol]. Enterochelin transport via ABC system, encoded by PF0744.
- H2O [cytosol] + ATP [cytosol] + Ferric ion, (Fe3+) [extracellular space] → ADP [cytosol] + Phosphate [cytosol] + Ferric ion, (Fe3+) [cytosol]. iron (III) transport via ABC system, encoded by PF0503 and PF0502 and PF0910 and PF0909.
- H2O [cytosol] + ATP [cytosol] + 2 Citrate [extracellular space] + Ferric ion, (Fe3+) [extracellular space] → ADP [cytosol] + Phosphate [cytosol] + 2 Citrate [cytosol] + Ferric ion, (Fe3+) [cytosol]. iron (III) dicitrate transport via ABC system, encoded by PF0909 and PF0910 and PF0911.
- H2O [cytosol] + ATP [cytosol] + Gentiobiose [extracellular space] → ADP [cytosol] + Phosphate [cytosol] + Gentiobiose [cytosol]. Gentiobiose transport via ABC system (CbtABCDF), encoded by PF1213 and PF1212 and PF1211 and PF1210 and PF1209. PMID 11489849.
- H2O [cytosol] + ATP [cytosol] + Glutathione [cytosol] → ADP [cytosol] + Phosphate [cytosol] + Glutathione [extracellular space]. Glutathione transport via ABC system, encoded by PF1410 and PF1409 and PF1408.
- L-Glutamic acid (Glu-L) [extracellular space] + Sodium [extracellular space] → L-Glutamic acid (Glu-L) [cytosol] + Sodium [cytosol]. Na+/glutamate symport, encoded by PF1469.
- H2O [cytosol] + GTP [extracellular space] → Phosphate [cytosol] + GDP [cytosol]. GTP transport via ABC system, encoded by PF1695 and PF1698 and PF1697. "can also be ATP, 2-Deoxyguanosine, ITP, or XTP"
- H2O [cytosol] + ATP [cytosol] + Diploptene [extracellular space] → ADP [cytosol] + Phosphate [cytosol] + Diploptene [cytosol]. ABC-2 transporter with Hopene, encoded by PF0922.
- H2O [cytosol] + ATP [cytosol] + Laminaribiose [extracellular space] → ADP [cytosol] + Phosphate [cytosol] + Laminaribiose [cytosol]. Laminaribiose transport via ABC system (CbtABCDF), encoded by PF1213 and PF1212 and PF1211 and PF1210 and PF1209. PMID 11489849.
- H2O [cytosol] + ATP [cytosol] + D-Mannose [extracellular space] → ADP [cytosol] + Phosphate [cytosol] + D-Mannose [cytosol]. MAnnose transport via ABC system, encoded by PF1001 and PF1000.
- H2O [cytosol] + ATP [cytosol] + 5-Methylthioadenosine [extracellular space] → ADP [cytosol] + Phosphate [cytosol] + 5-Methylthioadenosine [cytosol]. Methylthioadenosine transport via ABC system, encoded by PF0068.
- H2O [cytosol] + ATP [cytosol] + methionine dipeptide [extracellular space] → ADP [cytosol] + Phosphate [cytosol] + methionine dipeptide [cytosol]. Methionine dipeptide transport system, encoded by PF0194 and PF0193 and PF0192 and PF0191.
- H2O [cytosol] + ATP [cytosol] + Manganese (2+) [extracellular space] → ADP [cytosol] + Phosphate [cytosol] + Manganese (2+) [cytosol]. Manganese transport via ABC system, encoded by PF0895 and PF0373 and PF1780 and PF1779.
- H2O [cytosol] + ATP [cytosol] + Molybdate [extracellular space] → ADP [cytosol] + Phosphate [cytosol] + Molybdate [cytosol]. molybdate transport via ABC system, encoded by PF1970 and PF1933 and PF1519 and PF0116 and PF0082 and PF0081 and PF0080.
- Sodium [cytosol] + Moxifloxacin [extracellular space] → Sodium [extracellular space] + Moxifloxacin [cytosol]. Multidrug efflux transport with Moxifloxacin, encoded by PF1354 and PF0782.
- H2O [cytosol] + ATP [cytosol] + Nickel(2+) [extracellular space] → ADP [cytosol] + Phosphate [cytosol] + Nickel(2+) [cytosol]. Nickel uptake via ABC system, encoded by PF0531. "Ni2+ can also be Co2+"
- H2O [cytosol] + ATP [cytosol] + Oleandomycin [extracellular space] → ADP [cytosol] + Phosphate [cytosol] + Oleandomycin [cytosol]. Oleandomycin transport via ABC system, encoded by PF0036.
- H2O [cytosol] + ATP [cytosol] + Polyamine [extracellular space] → ADP [cytosol] + Phosphate [cytosol] + Polyamine [cytosol]. Polyamine ABC transporter, encoded by PF0852 and PF1750 and PF1520.
- H2O [cytosol] + ATP [cytosol] + proline dipeptide [extracellular space] → ADP [cytosol] + Phosphate [cytosol] + proline dipeptide [cytosol]. Proline dipeptide transport system, encoded by PF0194 and PF0193 and PF0192 and PF0191.
- Riboflavin [extracellular space] → Riboflavin [cytosol]. Riboflavin transport, encoded by PF0163.
- H2O [cytosol] + ATP [cytosol] + Sulfate [extracellular space] → ADP [cytosol] + Phosphate [cytosol] + Sulfate [cytosol]. Sulfate tranporter via ABC subsystem, encoded by PF0082 and PF0081 and PF0080.
- H2O [cytosol] + ATP [cytosol] + Sophorose [extracellular space] → ADP [cytosol] + Phosphate [cytosol] + Sophorose [cytosol]. Sophorose transport via ABC system (CbtABCDF), encoded by PF1213 and PF1212 and PF1211 and PF1210 and PF1209. PMID 11489849.
- Sulfite [cytosol] → Sulfite [extracellular space]. Sulfite transport via TDT, encoded by PF2061 and PF1888 and PF1887.
- H2O [cytosol] + ATP [cytosol] + Thiamine [extracellular space] → ADP [cytosol] + Phosphate [cytosol] + Thiamine [cytosol]. Thiamin transport via ABC system, encoded by PF1751 and PF1518.
- Pyrrolo-quinoline quinone (PQQ) [extracellular space] + Sodium [extracellular space] → Pyrrolo-quinoline quinone (PQQ) [cytosol] + Sodium [cytosol]. Tricarboxylate Transporter, encoded by PF0106.
- Phosphate [extracellular space] + Proton (H+) [extracellular space] → Phosphate [cytosol] + Proton (H+) [cytosol]. Inorganic phosphate transporter, encoded by PF1178 and PF1020.
- Proton (H+) [extracellular space] + potassium [extracellular space] ⇌ Proton (H+) [cytosol] + potassium [cytosol]. The K+ Transporter (Trk) Family, encoded by PF0175 and PF1856.
- L-Alanine (Ala-L) [cytosol] + Proton (H+) [cytosol] ⇌ L-Alanine (Ala-L) [extracellular space] + Proton (H+) [extracellular space]. small neutral amino acid transporter, SnatA (Alanine), encoded by PF0745. PMID 12761179.
- L-Alanine (Ala-L) [extracellular space] + Sodium [extracellular space] → L-Alanine (Ala-L) [cytosol] + Sodium [cytosol]. Alanine symporter via AGCS, encoded by PF0514. PMID 10926494.
- Proton (H+) [extracellular space] + Acremoauxin A [cytosol] → Proton (H+) [cytosol] + Acremoauxin A [extracellular space]. Auxin efflux carrier, encoded by PF0449.
- Proton (H+) [extracellular space] + Biotin [extracellular space] ⇌ Proton (H+) [cytosol] + Biotin [cytosol]. Biotin uptake, encoded by PF1677.
- Proton (H+) [extracellular space] + Colistin sodium methanesulfonate [extracellular space] ⇌ Proton (H+) [cytosol] + Colistin sodium methanesulfonate [cytosol]. Colistin transport via MFS, encoded by PF1350 and PF0981 and PF0826 and PF0698 and PF0697 and PF0606 and PF0443. "H+ can also be Na+"
- Proton (H+) [extracellular space] + D-Fructose [extracellular space] ⇌ Proton (H+) [cytosol] + D-Fructose [cytosol]. Fructose transport via MFS, encoded by PF1799. "H+ can also be Na+"
- Proton (H+) [extracellular space] + D-Galactose [extracellular space] ⇌ Proton (H+) [cytosol] + D-Galactose [cytosol]. Galactose transport via DMT, encoded by PF1775. "H+ can also be Na+"
- L-Glycine (Gly-L) [cytosol] + Proton (H+) [cytosol] ⇌ L-Glycine (Gly-L) [extracellular space] + Proton (H+) [extracellular space]. Small neutral amino acid transporter, SnatA (Glycine), encoded by PF0745. PMID 12761179.
- Proton (H+) [extracellular space] + Choline [extracellular space] → Proton (H+) [cytosol] + Choline [cytosol]. Choline uptake transporter, encoded by PF1144.
- Proton (H+) [extracellular space] + Lactose [extracellular space] ⇌ Proton (H+) [cytosol] + Lactose [cytosol]. Lactose transport via MFS, encoded by PF0947 and PF0945. "H+ can also be Na+; lactose can also be glucose"
- 2 Proton (H+) [cytosol] + Sodium [extracellular space] ⇌ 2 Proton (H+) [extracellular space] + Sodium [cytosol]. Sodium-proton transport via CPA3, encoded by PF2032 or (PF1153 and PF1152 and PF1151 and PF1150 and PF1149 and PF1148 and PF1147). PMID 34484150. "Na+ can be K+ or Li+. Revised to used two protons based on pmid:34484150"
- Proton (H+) [extracellular space] + Cytosine [extracellular space] → Proton (H+) [cytosol] + Cytosine [cytosol]. Cytosine transport via NCS1, encoded by PF1336.
- Proton (H+) [extracellular space] + Quinolin-2-ol [extracellular space] ⇌ Proton (H+) [cytosol] + Quinolin-2-ol [cytosol]. Multidrug efflux via Major Facilitator with Quinolone, encoded by PF0143 and PF0140. "H+ can also be Na+"
- L-Serine (Ser-L) [cytosol] + Proton (H+) [cytosol] → L-Serine (Ser-L) [extracellular space] + Proton (H+) [extracellular space]. small neutral amino acid transporter, SnatA (Alanine), encoded by PF0745. PMID 12761179.
- L-Glutamic acid (Glu-L) [extracellular space] + Proton (H+) [extracellular space] → L-Glutamic acid (Glu-L) [cytosol] + Proton (H+) [cytosol]. L-glutamate transport via proton symport, encoded by PF0520 or PF1469.
- Proton (H+) [cytosol] + L-Threonine (Thr-L) [cytosol] ⇌ Proton (H+) [extracellular space] + L-Threonine (Thr-L) [extracellular space]. small neutral amino acid transporter, SnatA (Alanine), encoded by PF0745. PMID 12761179.
- Proton (H+) [extracellular space] + Methylamine [extracellular space] → Proton (H+) [cytosol] + Methylamine [cytosol]. Methylamine transport via DMT, encoded by PF2043 and PF1671 and PF1371 and PF0486 and PF0371.
- Proton (H+) [extracellular space] + Sucrose [extracellular space] → Proton (H+) [cytosol] + Sucrose [cytosol]. Sucrose transport via MFS, encoded by PF2002. "H+ can also be Na+"
- Proton (H+) [extracellular space] + Tetracycline [cytosol] → Proton (H+) [cytosol] + Tetracycline [extracellular space]. Tetracycline transport via RND, encoded by PF0262.
- Proton (H+) [extracellular space] + Urate [extracellular space] → Proton (H+) [cytosol] + Urate [cytosol]. Uric acid transport via ABC system, encoded by PF1240.
- Zinc [cytosol] + Proton (H+) [extracellular space] + potassium [extracellular space] → Zinc [extracellular space] + Proton (H+) [cytosol] + potassium [cytosol]. zinc transport out via antiport, encoded by PF0558.

Subsystem: "Transport"